One subsystem of Model Exported from COBRA Toolbox (emilpaulitz/PCM), a genome-scale metabolic model of an organism or community that the file does not name: 3 reactions and 3 genes.

1. ATP:dGDP phosphotransferase, EC 2.7.4.6
   Adenosine 5-triphosphate + H+, proton + dGDP + 0.00342846 prot_O49203 → Adenosine 5-diphosphate + dGTP  (chloroplast)
   Genes: At4g11010

2. ATP:dGDP phosphotransferase, EC 2.7.4.6
   Adenosine 5-triphosphate + H+, proton + dGDP + 0.00343365 prot_Q8LAH8 → Adenosine 5-diphosphate + dGTP  (chloroplast)
   Genes: At4g23900

3. ATP:dGDP phosphotransferase, EC 2.7.4.6
   Adenosine 5-triphosphate + H+, proton + dGDP + 0.00340394 prot_O64903 → Adenosine 5-diphosphate + dGTP  (chloroplast)
   Genes: At5g63310

Genes: At4g11010, At4g23900, At5g63310

Subsystem: MetaCyc:guanosine deoxyribonucleotides de novo biosynthesis I